blankName (saracardoso/Metabolic_Models): Tricarboxylic acid cycle and glyoxylate/dicarboxylate metabolism
Organism: Homo sapiens
47 reactions and 53 genes.

- H+ + oxalosuccinate => AKG + CO2 in the cytosol. MAR04111 (EC 1.1.1.42), encoded by IDH1 or IDH2. PMID 16489927, 9866202.
- H+ + oxalosuccinate => AKG + CO2 in the mitochondria. MAR04112 (EC 1.1.1.42), encoded by IDH1 or IDH2. PMID 16489927, 9866202.
- AKG + H+ + thiamin-PP => 3-carboxy-1-hydroxypropyl-ThPP + CO2 in the mitochondria. MAR04209 (EC 1.2.4.2), encoded by OGDH or DHTKD1 or OGDHL. PMID 10676873, 3207422. Closed in the default model.
- 3-carboxy-1-hydroxypropyl-ThPP + lipoamide => S-succinyldihydrolipoamide + thiamin-PP in the mitochondria. MAR06413 (EC 1.2.4.2), encoded by OGDH or DHTKD1 or OGDHL. PMID 10676873. Closed in the default model.
- CoA + S-succinyldihydrolipoamide <=> dihydrolipoamide + succinyl-CoA in the mitochondria. MAR06414 (EC 2.3.1.61), encoded by DLST. PMID 8076640, 9620315.
- acetoacetate + succinyl-CoA => acetoacetyl-CoA + succinate in the mitochondria. MAR03787 (EC 2.8.3.5), encoded by OXCT1 or OXCT2. PMID 8751852. Closed in the default model.
- CoA + GTP + succinate <=> GDP + Pi + succinyl-CoA in the mitochondria. MAR04147 (EC 6.2.1.4), encoded by (SUCLG1 and SUCLG2) or (SUCLA2 and SUCLG1). PMID 2943604, 3422742, 3956747, 9765291.
- ADP + Pi + succinyl-CoA <=> ATP + CoA + succinate in the mitochondria. MAR04152 (EC 6.2.1.5), encoded by (SUCLG1 and SUCLG2) or (SUCLA2 and SUCLG1). PMID 2943604, 3956747, 9765291.
- fumarate + ubiquinol <=> succinate + ubiquinone in the mitochondria. MAR04652 (EC 1.3.5.1), encoded by SDHA and SDHB and SDHC and SDHD. PMID 2843227.
- FADH2 + fumarate <=> FAD + succinate in the mitochondria. MAR08743 (EC 1.3.5.1), encoded by SDHA and SDHB and SDHC and SDHD.
- AKG + CoA + NAD+ => CO2 + NADH + succinyl-CoA in the mitochondria. MAR05297 (EC 1.2.4.2), encoded by DLD and OGDH and DLST. PMID 18004749, 18206986, 3207422.
- AKG + H+ + lipoamide => CO2 + S-succinyldihydrolipoamide in the mitochondria. MAR06411 (EC 1.2.4.2), encoded by OGDH or DHTKD1 or OGDHL. PMID 10676873.
- H+ + oxalosuccinate => AKG + CO2 in the peroxisome. MAR04113 (EC 1.1.1.42), encoded by IDH1 or IDH2. PMID 16489927, 9866202.
- ATP + citrate + CoA => acetyl-CoA + ADP + OAA + Pi in the cytosol. MAR04149 (EC 2.3.3.8), encoded by ACLY. PMID 1371749, 7417478. Closed in the default model.
- H+ + NADH + OAA => malate + NAD+ in the cytosol. MAR04139 (EC 1.1.1.37), encoded by MDH1 or MDH1B. PMID 6625603, 7305925. Closed in the default model.
- fumarate + H2O <=> malate in the cytosol. MAR04408 (EC 4.2.1.2), encoded by FH. PMID 7287666.
- fumarate + H2O <=> malate in the mitochondria. MAR04410 (EC 4.2.1.2), encoded by FH. PMID 7287666.
- H+ + NADH + OAA <=> malate + NAD+ in the mitochondria. MAR04141 (EC 1.1.1.37), encoded by MDH2. PMID 6625603, 7305925.
- citrate <=> isocitrate in the cytosol. MAR04454 (EC 4.2.1.3), encoded by ACO1 or IREB2. PMID 15263083, 16511074.
- isocitrate + NADP+ => AKG + CO2 + NADPH in the cytosol. MAR00710 (EC 1.1.1.42), encoded by IDH1 or IDH2. PMID 10521434, 15173171.
- H+ + NADPH + oxalosuccinate <=> isocitrate + NADP+ in the cytosol. MAR04585 (EC 1.1.1.42), encoded by IDH1 or IDH2. PMID 10521434, 16489927, 9866202.
- cis-aconitate + H2O <=> citrate in the mitochondria. MAR04458 (EC 4.2.1.3), encoded by ACO2 or ACO1. PMID 15263083, 16511074.
- citrate + CoA + H+ <=> acetyl-CoA + H2O + OAA in the mitochondria. MAR04145 (EC 2.3.3.1, 2.3.3.3), encoded by CS. PMID 12549038.
- citrate <=> isocitrate in the mitochondria. MAR04456 (EC 4.2.1.3), encoded by ACO2 or ACO1. PMID 15263083, 16511074.
- isocitrate + NAD+ => AKG + CO2 + NADH in the mitochondria. MAR03957 (EC 1.1.1.41), encoded by IDH3G or IDH3B or IDH3A.
- isocitrate + NADP+ => AKG + CO2 + NADPH in the mitochondria. MAR03958 (EC 1.1.1.42), encoded by IDH1 or IDH2.
- H+ + NADPH + oxalosuccinate <=> isocitrate + NADP+ in the mitochondria. MAR04586 (EC 1.1.1.42), encoded by IDH1 or IDH2. PMID 10521434, 16489927, 9866202.
- H+ + NADH + oxalosuccinate <=> isocitrate + NAD+ in the mitochondria. MAR04588 (EC 1.1.1.42), encoded by IDH1 or IDH2. PMID 10521434, 16489927, 18484410, 9866202.
- cis-aconitate + H2O <=> isocitrate in the mitochondria. MAR04589 (EC 4.2.1.3), encoded by ACO2 or ACO1. PMID 15263083, 16511074.
- citrate => acetate + OAA in the mitochondria. MAR05294 (EC 4.1.-.-), encoded by CLYBL. PMID 11741334.
- H+ + hydroxypyruvate + NADPH => glycerate + NADP+ in the cytosol. MAR04465 (EC 1.1.1.79, 1.1.1.81), encoded by GRHPR. PMID 2689175, 4835376, 8120891, 9463747.
- ATP + glycerate => 2-phospho-D-glycerate + ADP + H+ in the cytosol. MAR08781, no gene assigned. Closed in the default model.
- H+ + NADPH + oxalosuccinate <=> isocitrate + NADP+ in the peroxisome. MAR04587 (EC 1.1.1.42), encoded by IDH1 or IDH2. PMID 10521434, 16489927, 9866202.
- glycolate + O2 => glyoxalate + H2O2 in the peroxisome. MAR07706 (EC 1.1.3.15), encoded by HAO1 or HAO2. Closed in the default model.
- glyoxalate + H2O + O2 => H+ + H2O2 + oxalate in the peroxisome. MAR07704 (EC 1.1.3.15), encoded by HAO1 or HAO2. Closed in the default model.
- ATP + D-xylulose => ADP + D-xylulose-1-phosphate + H+ in the cytosol. MAR08772 (EC 2.7.1.3), encoded by KHK. Closed in the default model.
- D-xylulose-1-phosphate => DHAP + glycolaldehyde in the cytosol. MAR08773 (EC 4.1.2.13), encoded by ALDOC or ALDOB or ALDOA or LOC112694756. Closed in the default model.
- glycolaldehyde + H2O + NAD+ => glycolate + 2 H+ + NADH in the cytosol. MAR08775 (EC 1.2.1.4, 1.2.1.5), encoded by ALDH3B1 or ALDH3A2 or ALDH3A1 or ALDH3B2 or ALDH9A1 or ALDH7A1 or ALDH1A3. Closed in the default model.
- H+ + hydroxypyruvate => CO2 + glycolaldehyde in the cytosol. MAR08774, no gene assigned. Closed in the default model.
- H+ + hydroxypyruvate => CO2 + glycolaldehyde in the mitochondria. MAR08777, no gene assigned. Closed in the default model.
- glycolaldehyde + H2O + NAD+ => glycolate + 2 H+ + NADH in the mitochondria. MAR08778 (EC 1.2.1.3), encoded by ALDH3A2 or ALDH2 or ALDH1B1 or ALDH9A1 or ALDH7A1. Closed in the default model.
- glyoxalate + H+ + NADPH => glycolate + NADP+ in the mitochondria. MAR08779, encoded by GRHPR.
- glyoxalate + H2O + NAD+ => 2 H+ + NADH + oxalate in the cytosol. MAR08780 (EC 1.1.1.27), encoded by LDHB or UEVLD or LDHC or LDHAL6A or LDHD or LDHAL6B.
- H+ + hydroxypyruvate + NADH => glycerate + NAD+ in the cytosol. MAR08782 (EC 1.1.1.79, 1.1.1.81), encoded by GRHPR.
- 3 H+ + 2 hydroxypyruvate + NADH => NAD+ + 2 (S)-Glycerate in the cytosol. Hydroxypyruvate Reductase (NADH) (EC 1.1.1.27), encoded by (LDHB and LDHA) or LDHB or LDHA or LDHC or LDHAL6A or LDHD or LDHAL6B. PMID 14635115, 5635456.
- NAD+ + malate <=> H+ + NADH + OAA in the peroxisome. Malate Dehydrogenase, Peroxisomal, no gene assigned. PMID 17173541.
- citrate => acetate + OAA in the cytosol. Citrate Lyase (EC 4.1.3.6), encoded by CLYBL. PMID 11741334.

Genes: IDH1, IDH2, OXCT1, OXCT2, IDH3G, IDH3B, IDH3A, MDH1, MDH1B, MDH2, CS, SUCLG1, SUCLG2, SUCLA2, ACLY, OGDH, DHTKD1, OGDHL, FH, ACO1, IREB2, ACO2, GRHPR, SDHA, SDHB, SDHC, SDHD, CLYBL, DLD, DLST, HAO1, HAO2, KHK, ALDOC, ALDOB, ALDOA, LOC112694756, ALDH3B1, ALDH3A2, ALDH3A1, ALDH3B2, ALDH9A1, ALDH7A1, ALDH1A3, ALDH2, ALDH1B1, LDHB, UEVLD, LDHC, LDHAL6A, LDHD, LDHAL6B, LDHA